S92_minglc_871_04-11-2021 (andreas-wagner-uzh/community-assembly-2022), a genome-scale metabolic model of an organism or community that the file does not name: subsystems with one or two reactions
The model file names no subsystems; reactions are grouped by the subsystem or pathway that their identifiers have in BiGG, VMH, KEGG or MetaCyc, so a group may be only a fragment of its pathway.

1. rxn05024
   sbzcoa <=> H2O + 14dhncoa  (cytosol)
2. rxn03394
   NADPH + O2 + H+ + 2-Octaprenylphenol => H2O + NADP + 2-Octaprenyl-6-hydroxyphenol  (cytosol)
Subsystem: Ubiquinone and other terpenoid-quinone biosynthesis

1. enoyl-coa hydratase (c18:0)
   3hodcoa => H2O + od2coa  (cytosol)
Subsystem: Biosynthesis of unsaturated fatty acids

1. rxn07523
   NADH + O2 + H+ + SALC => H2O + NAD + Gentisate  (cytosol)
2. rxn07524
   NADPH + O2 + H+ + SALC => H2O + NADP + Gentisate  (cytosol)
Subsystem: Naphthalene degradation

1. S-adenosyl-L-methionine:uroporphyrinogen-III C-methyltransferase
   S-Adenosyl-L-methionine + UroporphyrinogenIII <=> S-Adenosyl-homocysteine + Precorrin 1  (cytosol)
2. S-adenosyl-L-methionine:precorrin-1 C-methyltransferase
   S-Adenosyl-L-methionine + Precorrin 1 <=> S-Adenosyl-homocysteine + dscl  (cytosol)
Subsystem: adenosylcobalamin biosynthesis II (aerobic)

1. N-Acetylneuraminate 9-phosphate pyruvate-lyase
   Phosphate + N-Acetylneuraminate 9-phosphate <=> H2O + Phosphoenolpyruvate + acmanap  (cytosol)
2. UDP-N-acetylmuramate:NADP+ oxidoreductase
   NADH + H+ + uaccg => NAD + uamr  (cytosol)
Subsystem: Amino sugar and nucleotide sugar metabolism

1. D-Glucose:D-fructose oxidoreductase
   D-Glucose + fru <=> Gluconolactone + sbt-D  (cytosol)
Subsystem: sorbitol biosynthesis II

1. propanoyl-CoA:methylmalonyl-CoA malonyltransferase (cyclizing)
   6 NADPH + 6 H+ + Propionyl-CoA + 6 mmcoa-S <=> H2O + 6 NADP + 7 CoA + 6 CO2 + 6-Deoxyerythronolide B  (cytosol)
Subsystem: Biosynthesis of 12-, 14- and 16-membered macrolides

1. arachidonate:oxygen 5-oxidoreductase
   5(S)-HPETE => H2O + LTA4  (cytosol)
Subsystem: Arachidonic acid metabolism

1. (R)-3-(4-hydroxyphenyl)lactate:NADP+ 2-oxidoreductase
   NADP + (R)-3-(4-Hydroxyphenyl)lactate <=> NADPH + H+ + p-hydroxyphenylpyruvate  (cytosol)
Subsystem: rosmarinic acid biosynthesis I

1. (2-Aminoethyl)phosphonate:pyruvate aminotransferase
   Pyruvate + Ciliatine <=> L-Alanine + Phosphonoacetaldehyde  (cytosol)
2. 3-phosphonopyruvate carboxy-lyase
   3-Phosphonopyruvate => CO2 + Phosphonoacetaldehyde  (cytosol)
Subsystem: Phosphonate and phosphinate metabolism

1. rxn03347
   H2O + 2-Hydroxyhepta-2,4-dienedioate => 4-Hydroxy-2-ketopimelate  (cytosol)
Subsystem: 4-hydroxyphenylacetate degradation

1. Glutathione:oxygen oxidoreductase
   O2 + 2 GSH => H2O2 + gthox  (cytosol)
Subsystem: Glutathione metabolism

1. (S)-2-Acetolactate methylmutase
   alac-S <=> 2-Oxo-3-hydroxyisovalerate  (cytosol)
2. rxn00735
   NAD + D-erythro-3-Methylmalate => NADH + CO2 + H+ + 2-Oxobutyrate  (cytosol)
Subsystem: Valine, leucine and isoleucine biosynthesis

1. S-sulfanylglutathione:oxygen oxidoreductase
   H2O + O2 + S-Sulfanylglutathione <=> GSH + Sulfite  (cytosol)
Subsystem: sulfide oxidation III (persulfide dioxygenase)

1. Palmitoyl-CoA:L-serine C-palmitoyltransferase (decarboxylating)
   L-Serine + Palmitoyl-CoA => CoA + CO2 + 3-Dehydrosphinganine  (cytosol)
Subsystem: Sphingolipid metabolism

1. 2-(2-(R)-Hydroxypropylthio)ethanesulfonate dehydrogenase
   NAD + 2-(R)-Hydroxypropyl-CoM <=> NADH + H+ + 2-Oxopropyl-CoM  (cytosol)
2. alkene,NADH:oxygen oxidoreductase
   NADH + O2 + H+ + Propene <=> H2O + NAD + (S)-1,2-Epoxypropane  (cytosol)
Subsystem: propene degradation

1. Thiamin:oxygen 5-oxidoreductase
   H2O + O2 + Thiamine aldehyde => H2O2 + Thiamin acetic acid  (cytosol)
2. glycine oxidase
   Glycine => 2 H+ + dhgly  (cytosol)
Subsystem: Thiamine metabolism

1. rxn07589
   S-Adenosyl-L-methionine + Cobalt-precorrin 7 => CO2 + S-Adenosyl-homocysteine + Cobalt-precorrin 8  (cytosol)
2. Fe(II):oxygen oxidoreductase
   O2 + 4 H+ + 4 Fe2+ => 2 H2O + 4 fe3  (cytosol)
Subsystem: Porphyrin and chlorophyll metabolism

1. 2-Aminoacrylate aminohydrolase
   H2O + Dehydroalanine <=> NH3 + Pyruvate  (cytosol)
Subsystem: alliin metabolism

1. rxn11893
   NAD + 9-cis-Retinol <=> NADH + H+ + 9-cis-Retinal  (cytosol)
2. Retinol:NAD+ oxidoreductase
   NAD + Retinol <=> NADH + H+ + Retinal  (cytosol)
Subsystem: Retinol metabolism

1. Farnesyl diphosphate:Isopentenyl diphosphate farnesyl transferase
   ipdp + Farnesyldiphosphate => PPi + trans,trans,cis-Geranylgeranyl diphosphate  (cytosol)
Subsystem: rubber biosynthesis

1. Succinyl-CoA:3-oxo-acid CoA-transferase
   Succinyl-CoA + acac <=> Succinate + aacoa  (cytosol)
2. (S)-3-Hydroxy-3-methylglutaryl-CoA acetoacetyl-CoA-lyase
   H2O + Acetyl-CoA + aacoa => CoA + HMG-CoA  (cytosol)
Subsystem: Synthesis and degradation of ketone bodies

1. 4-Hydroxy-2-oxohexanoate hydro-lyase
   H2O + 2-Hydroxy-cis-hex-2,4-dienoate => 4-Hydroxy-2-oxohexanoate  (cytosol)
2. 2-Hydroxy-5-methyl-cis,cis-muconate 2-Oxo-5-methyl-cis-muconate
   2-Hydroxy-5-methyl-cis,cis-muconate => 2-Oxo-5-methyl-cis-muconate  (cytosol)
Subsystem: Xylene degradation

1. rxn02327
   urea + 2-Oxo-5-aminovalerate <=> H2O + 2-Oxo-5-guanidinopentanoate  (cytosol)
Subsystem: L-arginine degradation XI

1. carbamate hydro-lyase
   cbm <=> CO2 + NH3  (cytosol)
Subsystem: Nitrogen metabolism

1. D-Sorbitol 6-phosphate:NADP+ 1-oxidoreductase
   NADP + sbt6p <=> NADPH + H+ + D-glucose-6-phosphate  (cytosol)
Subsystem: D-sorbitol biosynthesis I

1. rxn12079
   Tropine + PLCT <=> H2O + Littorine  (cytosol)
Subsystem: Tropane, piperidine and pyridine alkaloid biosynthesis

1. Farnesyl-diphosphate:farnesyl-diphosphate farnesyltransferase
   2 Farnesyldiphosphate => PPi + Presqualene diphosphate  (cytosol)
Subsystem: Steroid biosynthesis

1. Sulfite:oxygen oxidoreductase
   H2O2 + Sulfate => H2O + O2 + Sulfite  (cytosol)
Subsystem: Sulfur metabolism

1. 2-hydroxy-2,3-dihydrogenistein hydro-lyase (genistein-forming)
   2-Hydroxy-2,3-dihydrogenistein => H2O + Genistein  (cytosol)
Subsystem: Isoflavonoid biosynthesis

1. D-Fructose:NADP+ 5-oxidoreductase
   NADP + fru <=> NADPH + H+ + 5-Dehydro-D-fructose  (cytosol)
Subsystem: Fluorobenzoate degradation

1. n-tetradecanoyl-CoA, NADPH2:O2 oxidoreductase [11-(E) desaturating]
   NADH + O2 + H+ + tdcoa <=> 2 H2O + NAD + (11E)-Tetradecenoyl-CoA  (cytosol)
Subsystem: Spodoptera littoralis pheromone biosynthesis

1. Cephalosporin-C acetylhdrolase
   H2O + Cephalosporin C => Acetate + Deacetylcephalosporin C  (cytosol)
Subsystem: Penicillin and cephalosporin biosynthesis

1. rxn12135
   Corynantheal <=> 2 H+ + Cinchoninone  (cytosol)
Subsystem: cinchona alkaloids biosynthesis

1. 2-phenylacetamide hydro-lyase (nitrile-forming)
   H2O + Benzyl cyanide => 2-Phenylacetamide  (cytosol)
Subsystem: Styrene degradation

1. 5beta-Cholestane-3alpha,7alpha,12alpha,26-tetraol:NAD+
   NAD + 5beta-Cholestane-3alpha,7alpha,12alpha,26-tetrol <=> NADH + H+ + 3alpha,7alpha,12alpha-Trihydroxy-5beta-cholestan-26-al  (cytosol)
Subsystem: bile acid biosynthesis, neutral pathway

1. L-Lysine:2-oxoglutarate 6-aminotransferase
   2-Oxoglutarate + L-Lysine <=> L-Glutamate + Allysine  (cytosol)
Subsystem: L-lysine degradation VI

1. rxn00286
   Succinyl-CoA + L-Malate <=> Succinate + Malyl-CoA  (cytosol)
2. succinate:NAD+ oxidoreductase
   NAD + Succinate <=> NADH + H+ + fum  (cytosol)
Subsystem: Carbon fixation pathways in prokaryotes

1. D-threo-2,4-diaminopentanoate:NAD+ oxidoreductase (deaminating)
   H2O + NAD + 2,4-Diaminopentanoate <=> NADH + NH3 + H+ + 2-Amino-4-oxopentanoate  (cytosol)
2. D-Ornithine:oxygen oxidoreductase (deaminating)
   H2O + O2 + D-Ornithine => NH3 + H2O2 + 2-Oxo-5-aminovalerate  (cytosol)
Subsystem: D-Arginine and D-ornithine metabolism

1. salicylate,NADH:oxygen oxidoreductase (1-hydroxylating,
   NADH + O2 + H+ + SALC => H2O + NAD + CO2 + Catechol  (cytosol)
Subsystem: Dioxin degradation

1. L-Alanine:3-oxopropanoate aminotransferase
   L-Alanine + (2S)-2-methyl-3-oxopropanoate <=> Pyruvate + L-3-Amino-isobutyrate  (cytosol)
2. L-Isoleucine:oxygen oxidoreductase (deaminating)
   H2O + O2 + L-Isoleucine <=> NH3 + H2O2 + 3mop  (cytosol)
Subsystem: Valine, leucine and isoleucine degradation

1. tetrahydrogeranylgeranyl-diphosphate:NADP+ oxidoreductase
   NADPH + H+ + Dihydrogeranylgeranyl diphosphate <=> NADP + Tetrahydrogeranylgeranyl diphosphate  (cytosol)
Subsystem: phytyl diphosphate biosynthesis

1. L-Citrulline N5-carbamoyldihydrolase
   H2O + citr-L <=> CO2 + NH3 + Ornithine  (cytosol)
Subsystem: L-proline biosynthesis II (from arginine)

1. trans-Hexadec-2-enoyl-CoA reductase
   NADPH + H+ + hdcoa => NADP + Palmitoyl-CoA  (cytosol)
2. trans-Dodec-2-enoyl-CoA reductase
   NADPH + H+ + dd2coa => NADP + ddcacoa  (cytosol)
Subsystem: Fatty acid elongation

1. 3-Cresol,NADPH:oxogen oxidoreductase (2-hydroxylating)
   NADPH + O2 + H+ + m-Cresol => H2O + NADP + 3-Methylcatechol  (cytosol)
Subsystem: Toluene degradation

1. Taurine:2-oxoglutarate aminotransferase
   2-Oxoglutarate + taur <=> L-Glutamate + Sulfoacetaldehyde  (cytosol)
2. 3-Sulfino-L-alanine carboxy-lyase
   3sala => CO2 + Hypotaurine  (cytosol)
Subsystem: Taurine and hypotaurine metabolism

1. 2-Oxoglutarate carboxy-lyase
   2-Oxoglutarate <=> CO2 + 4-Oxobutanoate  (cytosol)
Subsystem: TCA cycle IV (2-oxoglutarate decarboxylase)

1. trans-Cyclohexane-1,2-diol:NAD+ 1-oxidoreductase
   NADH + H+ + Cyclohexan-1,2-dione => NAD + 2-Hydroxycyclohexan-1-one  (cytosol)
Subsystem: Caprolactam degradation

1. ethylene oxide hydrolase
   H2O + Ethylene oxide => 1,2-Ethanediol  (cytosol)
2. Formaldehyde:formaldehyde oxidoreductase
   H2O + 2 Formaldehyde <=> for + meoh  (cytosol)
Subsystem: Chloroalkane and chloroalkene degradation

1. rxn03874
   H2O + b2coa <=> 3-Hydroxybutanoyl-CoA  (cytosol)
Subsystem: unsaturated, even numbered fatty acid beta-oxidation

1. erythro-3-Hydroxy-L-aspartate glyoxylate-lyase
   erythro-3-Hydroxy-L-aspartate <=> Glycine + glx  (cytosol)
Subsystem: glycolate and glyoxylate degradation III

1. D-Alanine:2-oxoglutarate aminotransferase
   2-Oxoglutarate + D-Alanine <=> Pyruvate + glu-D  (cytosol)
Subsystem: D-Alanine metabolism

1. D-mannitol-1-phosphate:NADP+ 6-oxidoreductase
   NADP + mnl1p <=> NADPH + H+ + man6p  (cytosol)
Subsystem: mannitol biosynthesis

1. D-Glutamate(D-aspartate):oxygen oxidoreductase (deaminating)
   H2O + O2 + glu-D => NH3 + 2-Oxoglutarate + H2O2  (cytosol)
Subsystem: D-Glutamine and D-glutamate metabolism

1. Cyanuric acid amidohydrolase
   2 H2O + Cyanuric acid => H2CO3 + Biuret  (cytosol)
Subsystem: Atrazine degradation

1. Biotinyl-5'-AMP:CoA ligase (AMP-forming)
   CoA + Biotinyl-5-AMP => AMP + Biotinyl-CoA  (cytosol)
Subsystem: Biotin metabolism

1. gamma-Amino-gamma-cyanobutanoate aminohydrolase
   2 H2O + 4-Amino-4-cyanobutanoic acid => NH3 + 2-Aminoglutaric acid  (cytosol)
Subsystem: Cyanoamino acid metabolism